One subsystem of blankName (saracardoso/Metabolic_Models), a genome-scale metabolic model of Homo sapiens: 29 reactions and 29 genes.

1. MAR04351, EC 5.3.1.6
   ribose-5-phosphate ⇌ ribulose-5-phosphate  (endoplasmic reticulum)
   Genes: RPIA
   Evidence: PMID 14690456, 14988808, 15234337, 2843500

2. MAR04354, EC 5.4.2.2, 5.4.2.7
   ribose-1-phosphate ⇌ ribose-5-phosphate  (cytosol)
   Genes: PGM1 or PGM2
   Evidence: PMID 14953458, 3023765, 5769188, 8050998

3. MAR04052, EC 2.7.6.1
   ATP + ribose-5-phosphate → AMP + H+ + PRPP  (cytosol)
   Genes: PRPS2 or PRPS1 or PRPS1L1
   Evidence: PMID 11101685, 7572345

4. MAR04350, EC 2.7.1.15
   ADP + H+ + ribose-5-phosphate ⇌ ATP + ribose  (cytosol)
   Genes: BABAM2 or RBKS
   Evidence: PMID 13295274, 17618002

5. MAR04841, EC 1.2.1.5
   H+ + NADH + ribose ⇌ NAD+ + ribitol  (cytosol)
   Genes: ALDH3B1 or ALDH3A1 or ALDH3B2 or ALDH1A3
   Evidence: PMID 15234337

6. MAR04352, EC 5.3.1.6
   ribose-5-phosphate ⇌ ribulose-5-phosphate  (cytosol)
   Genes: RPIA
   Evidence: PMID 14690456, 14988808, 15234337, 2843500

7. Ribulose 5-Phosphate 3-Epimerase, EC 5.1.3.1
   2 ribulose-5-phosphate → 2 D-xylulose-5-phosphate  (cytosol)
   Genes: RPE
   Evidence: PMID 4382012, 13575411 Closed in the default model.

8. MAR04404, EC 2.2.1.1
   D-xylulose-5-phosphate + erythrose-4-phosphate → fructose-6-phosphate + GAP  (cytosol)
   Genes: TKTL1 or TKTL2 or TKT
   Evidence: PMID 234468, 2495942, 2843500, 3089282, 5141430, 7115375, 7154948, 9924800 Closed in the default model.

9. MAR04565, EC 2.2.1.2
   GAP + sedoheptulose-7-phosphate ⇌ erythrose-4-phosphate + fructose-6-phosphate  (cytosol)
   Genes: TALDO1
   Evidence: PMID 8549825

10. MAR04398, EC 4.1.2.4
   2-deoxy-D-ribose-5-phosphate ⇌ acetaldehyde + GAP  (cytosol)
   Genes: DERA
   Evidence: PMID 4989681, 9226884

11. MAR04477, EC 5.1.3.1
   D-xylulose-5-phosphate → ribulose-5-phosphate  (cytosol)
   Genes: RPE or RPEL1
   Evidence: PMID 15234337, 234468, 2843500 Closed in the default model.

12. MAR04501, EC 2.2.1.1
   D-xylulose-5-phosphate + ribose-5-phosphate → GAP + sedoheptulose-7-phosphate  (cytosol)
   Genes: TKTL1 or TKTL2 or TKT
   Evidence: PMID 13385248, 2495942 Closed in the default model.

13. MAR04568, EC 2.7.1.11
   H+ + sedoheptulose-1,7-bisphosphate + UDP ⇌ sedoheptulose-7-phosphate + UTP  (cytosol)
   Genes: PFKP or PFKL or PFKM
   Evidence: PMID 11945275

14. MAR04567, EC 2.7.1.11
   ADP + H+ + sedoheptulose-1,7-bisphosphate → ATP + sedoheptulose-7-phosphate  (cytosol)
   Genes: PFKP or PFKL or PFKM
   Evidence: PMID 4084320, 4272358 Closed in the default model.

15. MAR04710, EC 5.4.2.7
   2-deoxy-D-ribose-1-phosphate ⇌ 2-deoxy-D-ribose-5-phosphate  (cytosol)
   Genes: PGM2 or ST20
   Evidence: PMID 3023765

16. MAR08074, EC 2.7.1.15
   ATP + deoxyribose → 2-deoxy-D-ribose-5-phosphate + ADP + H+  (cytosol)
   Genes: BABAM2 or RBKS

17. L-Arabinitol 4-Dehydrogenase, EC 3.1.1.4
   NAD+ + D-Arabitol ⇌ H+ + L-xylulose + NADH  (cytosol)
   Evidence: PMID 16435225

18. Hydrolysis of Glycylphenylalanine
   H2O + Glycyl-Phenylalanine → glycine + phenylalanine  (cytosol) Closed in the default model.

19. MAR04304, EC 1.1.1.49
   glucose-6-phosphate + NADP+ → glucono-1,5-lactone-6-phosphate + H+ + NADPH  (endoplasmic reticulum)
   Genes: G6PD
   Evidence: PMID 15774558, 16756494, 2753047, 4169027

20. MAR04623, EC 3.1.1.31
   glucono-1,5-lactone-6-phosphate + H2O → 6-phospho-D-gluconate + H+  (endoplasmic reticulum)
   Genes: H6PD or PGLS
   Evidence: PMID 3858849, 3932573, 6852020, 971315

21. MAR04473, EC 1.1.1.44
   6-phospho-D-gluconate + NADP+ → CO2 + NADPH + ribulose-5-phosphate  (endoplasmic reticulum)
   Genes: PGD
   Evidence: PMID 12398160, 1504088, 15558954, 16756494, 2753047, 3943305, 6212636, 7194116, 7225115, 7623792 Closed in the default model.

22. MAR08653, EC 3.1.1.31
   glucono-1,5-lactone-6-phosphate + H+ + NADH ⇌ glucose-6-phosphate + NAD+  (endoplasmic reticulum)
   Genes: H6PD or PGLS

23. MAR04306, EC 1.1.1.49
   glucono-1,5-lactone-6-phosphate + H+ + NADPH ⇌ glucose-6-phosphate + NADP+  (cytosol)
   Genes: G6PD
   Evidence: PMID 15774558, 16756494, 2753047, 4169027

24. Glucose 6-Phosphate Dehydrogenase
   3 glucose-6-phosphate + 3 NADP+ → 3 glucono-1,5-lactone-6-phosphate + 3 H+ + 3 NADPH  (cytosol)
   Genes: G6PD
   Evidence: PMID 4382012, 13575411

25. MAR04625, EC 3.1.1.31
   glucono-1,5-lactone-6-phosphate + H2O → 6-phospho-D-gluconate + H+  (cytosol)
   Genes: H6PD or PGLS
   Evidence: PMID 3858849, 3932573, 6852020, 971315

26. MAR04474, EC 1.1.1.44
   6-phospho-D-gluconate + NADP+ → CO2 + NADPH + ribulose-5-phosphate  (cytosol)
   Genes: PGD
   Evidence: PMID 12398160, 1504088, 15558954, 16756494, 2753047, 3943305, 6212636, 7194116, 7225115, 7623792 Closed in the default model.

27. MAR04476, EC 2.3.1.57
   6-phospho-D-gluconate + ADP + H+ ⇌ ATP + D-gluconic acid  (cytosol)
   Genes: SAT1 or SAT2
   Evidence: PMID 10978316

28. Phosphogluconate Dehydrogenase, EC 1.1.1.44
   3 6-phospho-D-gluconate + 3 NADP+ → 3 CO2 + 3 NADPH + 3 ribulose-5-phosphate  (cytosol)
   Genes: PGD
   Evidence: PMID 4382012, 13575411 Closed in the default model.

29. 6-Phosphogluconolactonase, EC 3.1.1.31
   3 glucono-1,5-lactone-6-phosphate + 3 H2O → 3 6-phospho-D-gluconate + 3 H+  (cytosol)
   Genes: PGLS
   Evidence: PMID 4382012, 13575411

Genes: PRPS2, PRPS1, PRPS1L1, G6PD, BABAM2, RBKS, RPIA, PGM1, PGM2, DERA, TKTL1, TKTL2, TKT, PGD, SAT1, SAT2, RPE, RPEL1, TALDO1, PFKP, PFKL, PFKM, H6PD, PGLS, ST20, ALDH3B1, ALDH3A1, ALDH3B2, ALDH1A3

Subsystem: Pentose phosphate pathway